Cardiolipin Biosynthesis CL(16:0/i-17:0/i-19:0/23:0) (SMP0208871)

Organism: Homo sapiens
Category: Metabolite Pathway / Metabolic

Description:
Cardiolipin (CL) is an important component of the inner mitochondrial membrane where it constitutes about 20% of the total lipid composition. It is essential for the optimal function of numerous enzymes that are involved in mitochondrial energy metabolism (Wikipedia). Cardiolipin biosynthesis occurs mainly in the mitochondria, but there also exists an alternative synthesis route for CDP-diacylglycerol that takes place in the endoplasmic reticulum. This second route may supplement this pathway. All membrane-localized enzymes are coloured dark green in the image. First, dihydroxyacetone phosphate (or glycerone phosphate) from glycolysis is used by the cytosolic enzyme glycerol-3-phosphate dehydrogenase [NAD(+)] to synthesize sn-glycerol 3-phosphate. Second, the mitochondrial outer membrane enzyme glycerol-3-phosphate acyltransferase esterifies an acyl-group to the sn-1 position of sn-glycerol 3-phosphate to form 1-acyl-sn-glycerol 3-phosphate (lysophosphatidic acid or LPA). Third, the enzyme 1-acyl-sn-glycerol-3-phosphate acyltransferase converts LPA into phosphatidic acid (PA or 1,2-diacyl-sn-glycerol 3-phosphate) by esterifying an acyl-group to the sn-2 position of the glycerol backbone. PA is then transferred to the inner mitochondrial membrane to continue cardiolipin synthesis. Fourth, magnesium-dependent phosphatidate cytidylyltransferase catalyzes the conversion of PA into CDP-diacylglycerol. Fifth, CDP-diacylglycerol--glycerol-3-phosphate 3-phosphatidyltransferase synthesizes phosphatidylglycerophosphate (PGP). Sixth, phosphatidylglycerophosphatase and protein-tyrosine phosphatase dephosphorylates PGP to form phosphatidylglycerol (PG). Last, cardiolipin synthase catalyzes the synthesis of cardiolipin by transferring a phosphatidyl group from a second CDP-diacylglycerol to PG. It requires a divalent metal cation cofactor.

Reactions among these elements:
1. Dihydroxyacetone phosphate + NADH => Glycerol 3-phosphate + NAD; catalysed by Glycerol-3-phosphate dehydrogenase [NAD(+)], cytoplasmic (GPD1)

Proteins:
Glycerol-3-phosphate dehydrogenase [NAD(+)], cytoplasmic (GPD1, P21695); 1-Acyl-sn-glycerol-3-phosphate acyltransferase epsilon (AGPAT5, Q9NUQ2); Phosphatidate cytidylyltransferase 2 (CDS2, O95674); CDP-diacylglycerol--glycerol-3-phosphate 3-phosphatidyltransferase, mitochondrial (PGS1, Q32NB8); Phosphatidylglycerophosphatase and protein-tyrosine phosphatase 1 (PTPMT1, Q8WUK0); Glycerol-3-phosphate acyltransferase

Genes in the diagram:
GPAM

Metabolites:
Coenzyme A; Cytidine monophosphate; Cytidine triphosphate; Dihydroxyacetone phosphate; Glycerol 3-phosphate; Hydrogen Ion; Isoheptadecanoyl-CoA; LysoPA(16:0/0:0); NAD; NADH; PA(16:0/i-17:0); PG(16:0/16:0); Phosphate; Pyrophosphate; Water

References:
PMID 16678169, PMID 21173190, PMID 22409430, PMID 16460752, PMID 24549054, PMID 7772607, PMID 14702039, PMID 17974005